One subsystem of Lactobacillus_reuteri_MM4_1A_ (opencobra/cobratoolbox), a genome-scale metabolic model of Limosilactobacillus reuteri MM4-1A: 7 reactions and 6 genes.

reaction | equation | compartment | EC | gene rule | PMID
2-Acetolactate pyruvate-lyase (carboxylating) | (S)-2-Acetolactate + Thiamine diphosphate <-> Hydroxy ethyl Thiamin diphosphate + pyruvate | cytosol | 2.2.1.6 | 548485.3.peg.17 | -
pyruvatethiamin diphosphate acetaldehydetransferase | H+ + pyruvate + Thiamine diphosphate -> CO2 + Hydroxy ethyl Thiamin diphosphate | cytosol | - | (548485.3.peg.1025 and 548485.3.peg.1026) or 548485.3.peg.17 | -
3 hydroxyisobutyrate dehydrogenase | 3-hydroxy-2-methylpropanoate + NAD+ -> 2-methyl-3-oxopropanoate + H+ + NADH | cytosol | - | 548485.3.peg.47 | -
Lipoamide synthase | S-Acetyldihydrolipoamide + Thiamine diphosphate -> Hydroxy ethyl Thiamin diphosphate + lipoamide | cytosol | - | 548485.3.peg.1025 and 548485.3.peg.1026 | -
2-Methylacetyl-CoA thiolase | 2-methylacetoacetyl-CoA(4-) + CoA -> Acetyl-CoA + Propanoyl-CoA | cytosol | 2.3.1.16, 2.3.1.9 | 548485.3.peg.288 | -
methylmalonate-semialdehyde dehydrogenase (propanol) | CoA + NAD+ + Propanal -> H+ + NADH + Propanoyl-CoA | cytosol | 1.2.1.87 | 548485.3.peg.105 | -
2-Oxo-4-methyl-3-carboxypentanoate decarboxylation | 3-Carboxy-4-methyl-2-oxopentanoate + H+ -> 4-methyl-2-oxopentanoate + CO2 | cytosol | 1.1.1.85 | - | -

Subsystem: Valine, leucine, and isoleucine metabolism